MetaCyc:sucrose degradation II (sucrose synthase) in an organism or community that the file does not name
Subsystem of Model Exported from COBRA Toolbox (emilpaulitz/PCM), a genome-scale metabolic model of an organism or community that the file does not name. It holds 4 reactions and 3 genes.

- alpha-D-Glucose 6-phosphate <-> D-Fructose 6-phosphate in the chloroplast. alpha-D-Glucose 6-phosphate ketol-isomerase (EC 5.3.1.9), encoded by ATZin9_4G32030.
- beta-D-glucose 6-phosphate <-> Glucose 1-phosphate in the chloroplast. Phosphoglucomutase (EC 5.4.2.2), encoded by ATZin9_5G50290.
- 2 H+, proton + Glucose 1-phosphate <-> D-Glucose 6-phosphate in the chloroplast. alpha-D-glucose 1,6-phosphomutase (EC 5.4.2.2), encoded by ATZin9_5G50290.
- Uridine triphosphate + H+, proton + Glucose 1-phosphate <-> Diphosphate, Pyrophosphate + UDP-Glucose in the chloroplast. UDPG pyrophosphorylase (EC 2.7.7.9), encoded by ATZin9_3G51250.

Genes: ATZin9_4G32030, ATZin9_5G50290, ATZin9_3G51250